Pathway: Metabolic pathways - Nitrospina watsonii (part 4 of 5)
KEGG pathway nwt01100
Organism: Nitrospina watsonii (Prokaryotes > Bacteria > Nitrospinota > Nitrospina)
Projected from a reference pathway through KEGG orthologs, so not all of it need apply to this organism.

## Further reactions
- 3-Oxododecanoyl-[acp] <=> (3R)-3-Hydroxydodecanoyl-[acyl-carrier protein]. (3R)-3-Hydroxydodecanoyl-[acyl-carrier protein] + NADP+ <=> 3-Oxododecanoyl-[acp] + NADPH + H+ (R04964, EC 1.1.1.100). Catalysed by 3-oxoacyl-[acyl-carrier protein] reductase: fabG.
- (3R)-3-Hydroxydodecanoyl-[acyl-carrier protein] <=> trans-Dodec-2-enoyl-[acp]. (3R)-3-Hydroxydodecanoyl-[acyl-carrier protein] <=> trans-Dodec-2-enoyl-[acp] + H2O (R04965, EC 4.2.1.59). Catalysed by 3-hydroxyacyl-[acyl-carrier-protein] dehydratase: fabZ.
- Dodecanoyl-[acyl-carrier protein] + Malonyl-[acyl-carrier protein] <=> 3-Oxotetradecanoyl-[acp]. Dodecanoyl-[acyl-carrier protein] + Malonyl-[acyl-carrier protein] <=> 3-Oxotetradecanoyl-[acp] + CO2 + Acyl-carrier protein (R04726, EC 2.3.1.179). Catalysed by 3-oxoacyl-[acyl-carrier-protein] synthase II: fabF.
- 3-Oxotetradecanoyl-[acp] <=> (3R)-3-Hydroxytetradecanoyl-[acyl-carrier protein]. (3R)-3-Hydroxytetradecanoyl-[acyl-carrier protein] + NADP+ <=> 3-Oxotetradecanoyl-[acp] + NADPH + H+ (R04566, EC 1.1.1.100). Catalysed by 3-oxoacyl-[acyl-carrier protein] reductase: fabG.
- (3R)-3-Hydroxytetradecanoyl-[acyl-carrier protein] <=> trans-Tetradec-2-enoyl-[acp]. (3R)-3-Hydroxytetradecanoyl-[acyl-carrier protein] <=> trans-Tetradec-2-enoyl-[acp] + H2O (R04568, EC 4.2.1.59). Catalysed by 3-hydroxyacyl-[acyl-carrier-protein] dehydratase: fabZ.
- Tetradecanoyl-[acp] + Malonyl-[acyl-carrier protein] <=> 3-Oxohexadecanoyl-[acp]. Tetradecanoyl-[acp] + Malonyl-[acyl-carrier protein] <=> 3-Oxohexadecanoyl-[acp] + CO2 + Acyl-carrier protein (R04968, EC 2.3.1.179). Catalysed by 3-oxoacyl-[acyl-carrier-protein] synthase II: fabF.
- 3-Oxohexadecanoyl-[acp] <=> (3R)-3-Hydroxypalmitoyl-[acyl-carrier protein]. (3R)-3-Hydroxypalmitoyl-[acyl-carrier protein] + NADP+ <=> 3-Oxohexadecanoyl-[acp] + NADPH + H+ (R04543, EC 1.1.1.100). Catalysed by 3-oxoacyl-[acyl-carrier protein] reductase: fabG.
- (3R)-3-Hydroxypalmitoyl-[acyl-carrier protein] <=> trans-Hexadec-2-enoyl-[acp]. (3R)-3-Hydroxypalmitoyl-[acyl-carrier protein] <=> trans-Hexadec-2-enoyl-[acp] + H2O (R04544, EC 4.2.1.59). Catalysed by 3-hydroxyacyl-[acyl-carrier-protein] dehydratase: fabZ.
- trans-Hexadec-2-enoyl-CoA <=> (S)-3-Hydroxyhexadecanoyl-CoA. (S)-3-Hydroxyhexadecanoyl-CoA <=> trans-Hexadec-2-enoyl-CoA + H2O (R04738, EC 4.2.1.17). Catalysed by enoyl-CoA hydratase: fadB (NSPWAT_1099).
- trans-Tetradec-2-enoyl-CoA <=> (S)-3-Hydroxytetradecanoyl-CoA. (S)-3-Hydroxytetradecanoyl-CoA <=> trans-Tetradec-2-enoyl-CoA + H2O (R04740, EC 4.2.1.17). Catalysed by enoyl-CoA hydratase: fadB.
- 2-trans-Dodecenoyl-CoA <=> (S)-3-Hydroxydodecanoyl-CoA. (S)-3-Hydroxydodecanoyl-CoA <=> 2-trans-Dodecenoyl-CoA + H2O (R04170, EC 4.2.1.17). Catalysed by enoyl-CoA hydratase: fadB.
- trans-Dec-2-enoyl-CoA <=> (S)-Hydroxydecanoyl-CoA. (S)-Hydroxydecanoyl-CoA <=> trans-Dec-2-enoyl-CoA + H2O (R04744, EC 4.2.1.17). Catalysed by enoyl-CoA hydratase: fadB.
- trans-Oct-2-enoyl-CoA <=> (S)-3-Hydroxyoctanoyl-CoA. (S)-3-Hydroxyoctanoyl-CoA <=> trans-Oct-2-enoyl-CoA + H2O (R04746, EC 4.2.1.17). Catalysed by enoyl-CoA hydratase: fadB.
- 3-Oxohexanoyl-CoA <=> Butanoyl-CoA + Acetyl-CoA. Acetyl-CoA + Butanoyl-CoA <=> CoA + 3-Oxohexanoyl-CoA (R01177, EC 2.3.1.9). Catalysed by acetyl-CoA C-acetyltransferase: atoB (NSPWAT_2282), NSPWAT_2472, phaA (NSPWAT_2474).
- Crotonoyl-CoA <=> (S)-3-Hydroxybutanoyl-CoA. (S)-3-Hydroxybutanoyl-CoA <=> Crotonoyl-CoA + H2O (R03026, EC 4.2.1.17). Catalysed by enoyl-CoA hydratase: fadB.
- Acetoacetyl-CoA <=> Acetyl-CoA. 2 Acetyl-CoA <=> CoA + Acetoacetyl-CoA (R00238, EC 2.3.1.9). Catalysed by acetyl-CoA C-acetyltransferase: atoB, NSPWAT_2472, phaA.
- Pyruvate <=> Phosphoenolpyruvate. ATP + Pyruvate + Orthophosphate <=> AMP + Phosphoenolpyruvate + Diphosphate (R00206, EC 2.7.9.1). Catalysed by pyruvate, orthophosphate dikinase: ppdK (NSPWAT_2709).
- 2-Oxoglutarate <=> L-Glutamate. L-Glutamate + NADP+ + H2O <=> 2-Oxoglutarate + Ammonia + NADPH + H+ (R00248, EC 1.4.1.13, 1.4.1.3, 1.4.1.4). Catalysed by glutamate dehydrogenase (NAD(P)+): gluD (NSPWAT_0350), gluD (NSPWAT_0417); glutamate dehydrogenase (NADP+): gdhA (NSPWAT_1986); glutamate synthase (NADPH) large chain: gltB (NSPWAT_1793); glutamate synthase (NADPH) small chain: gltD (NSPWAT_1792).
- D-Erythrose 4-phosphate + Glycerone phosphate <=> Sedoheptulose 1,7-bisphosphate. Sedoheptulose 1,7-bisphosphate <=> Glycerone phosphate + D-Erythrose 4-phosphate (R01829, EC 4.1.2.13). Catalysed by fructose-bisphosphate aldolase, class II: NSPWAT_1584.
- 6-(Hydroxymethyl)-7,8-dihydropterin <=> 6-Hydroxymethyl-7,8-dihydropterin diphosphate. ATP + 6-(Hydroxymethyl)-7,8-dihydropterin <=> AMP + 6-Hydroxymethyl-7,8-dihydropterin diphosphate (R03503, EC 2.7.6.3). Catalysed by 2-amino-4-hydroxy-6-hydroxymethyldihydropteridine diphosphokinase: NSPWAT_1729.
- 6-(Hydroxymethyl)-7,8-dihydropterin <=> Dihydropteroate. 6-(Hydroxymethyl)-7,8-dihydropterin + 4-Aminobenzoate <=> Dihydropteroate + H2O (R03066, EC 2.5.1.15). Catalysed by dihydropteroate synthase: folP (NSPWAT_1555).
- 6-Hydroxymethyl-7,8-dihydropterin diphosphate <=> Dihydropteroate. 6-Hydroxymethyl-7,8-dihydropterin diphosphate + 4-Aminobenzoate <=> Diphosphate + Dihydropteroate (R03067, EC 2.5.1.15). Catalysed by dihydropteroate synthase: folP.
- 5'-Methylthioadenosine <=> S-Methyl-5-thio-D-ribose 1-phosphate. 5'-Methylthioadenosine + Orthophosphate <=> Adenine + S-Methyl-5-thio-D-ribose 1-phosphate (R01402, EC 2.4.2.28). Catalysed by 5'-methylthioadenosine phosphorylase: mtnP (NSPWAT_1352).
- S-Methyl-5-thio-D-ribose 1-phosphate <=> S-Methyl-5-thio-D-ribulose 1-phosphate (R04420, EC 5.3.1.23). Catalysed by methylthioribose-1-phosphate isomerase: mtnA (NSPWAT_0891).
- Uroporphyrinogen III <=> Precorrin 2. 2 S-Adenosyl-L-methionine + Uroporphyrinogen III <=> 2 S-Adenosyl-L-homocysteine + Precorrin 2 (R03194, EC 2.1.1.107). Catalysed by uroporphyrinogen III methyltransferase / synthase: NSPWAT_0388.
- Cobyrinate <=> Cob(II)yrinate a,c diamide. Cobyrinate + 2 L-Glutamine + 2 ATP + 2 H2O <=> Cob(II)yrinate a,c diamide + 2 L-Glutamate + 2 ADP + 2 Orthophosphate (R05815, EC 6.3.5.11). Catalysed by cobyrinic acid a,c-diamide synthase: cbiA (NSPWAT_2487).
- trans-Anhydromevalonate 5-phosphate <=> Isopentenyl phosphate. trans-Anhydromevalonate 5-phosphate <=> Isopentenyl phosphate + CO2 (R12895, EC 4.1.1.126). Catalysed by flavin prenyltransferase: ubiX (NSPWAT_1732).
- (5S,6S)-6-Amino-5-hydroxycyclohexa-1,3-diene-1-carboxylate <=> (1R,6S)-6-Amino-5-oxocyclohex-2-ene-1-carboxylate (R09707, EC 5.3.3.17). Catalysed by trans-2,3-dihydro-3-hydroxyanthranilate isomerase: NSPWAT_1476.
- Hydrogenobyrinate <=> Hydrogenobyrinate a,c diamide. Hydrogenobyrinate + 2 L-Glutamine + 2 ATP + 2 H2O <=> Hydrogenobyrinate a,c diamide + 2 Orthophosphate + 2 L-Glutamate + 2 ADP (R05224, EC 6.3.5.9). Catalysed by cobyrinic acid a,c-diamide synthase: cbiA.
- Hydroxypyruvate <=> D-Glycerate. D-Glycerate + NAD+ <=> Hydroxypyruvate + NADH + H+ (R01388, EC 1.1.1.26). Catalysed by glyoxylate reductase: gyaR (NSPWAT_2300).
- UDP-N-acetyl-alpha-D-glucosamine <=> UDP-3-O-(3-hydroxytetradecanoyl)-N-acetylglucosamine. (3R)-3-Hydroxytetradecanoyl-[acyl-carrier protein] + UDP-N-acetyl-alpha-D-glucosamine <=> Acyl-carrier protein + UDP-3-O-(3-hydroxytetradecanoyl)-N-acetylglucosamine (R04567, EC 2.3.1.129). Catalysed by UDP-N-acetylglucosamine acyltransferase: lpxA (NSPWAT_0328).
- UDP-3-O-(3-hydroxytetradecanoyl)-D-glucosamine <=> UDP-2,3-bis(3-hydroxytetradecanoyl)glucosamine. UDP-3-O-(3-hydroxytetradecanoyl)-D-glucosamine + (3R)-3-Hydroxytetradecanoyl-[acyl-carrier protein] <=> UDP-2,3-bis(3-hydroxytetradecanoyl)glucosamine + Acyl-carrier protein (R04550, EC 2.3.1.191). Catalysed by UDP-3-O-[3-hydroxymyristoyl] glucosamine N-acyltransferase: lpxD (NSPWAT_0945).
- Lipid A disaccharide <=> 2,3,2'3'-Tetrakis(3-hydroxytetradecanoyl)-D-glucosaminyl-1,6-beta-D-glucosamine 1,4'-bisphosphate. ATP + Lipid A disaccharide <=> ADP + 2,3,2'3'-Tetrakis(3-hydroxytetradecanoyl)-D-glucosaminyl-1,6-beta-D-glucosamine 1,4'-bisphosphate (R04657, EC 2.7.1.130). Catalysed by tetraacyldisaccharide 4'-kinase: lpxK (NSPWAT_2600).
- Demethylmenaquinol <=> Menaquinol. Demethylmenaquinol + S-Adenosyl-L-methionine <=> Menaquinol + S-Adenosyl-L-homocysteine (R09736, EC 2.1.1.163). Catalysed by demethylmenaquinone methyltransferase / 2-methoxy-6-polyprenyl-1,4-benzoquinol methylase: ubiE (NSPWAT_1479).
- 4-Hydroxybenzoate + all-trans-Polyprenyl diphosphate <=> 4-Hydroxy-3-polyprenylbenzoate. all-trans-Polyprenyl diphosphate + 4-Hydroxybenzoate <=> 4-Hydroxy-3-polyprenylbenzoate + Diphosphate (R05000, EC 2.5.1.39). Catalysed by 4-hydroxybenzoate polyprenyltransferase: NSPWAT_1825.
- 4-Hydroxy-3-polyprenylbenzoate <=> 2-Polyprenylphenol. 2-Polyprenylphenol + CO2 <=> 4-Hydroxy-3-polyprenylbenzoate (R04985, EC 4.1.1.98). Catalysed by 4-hydroxy-3-polyprenylbenzoate decarboxylase: ubiD (NSPWAT_1213); flavin prenyltransferase: ubiX.
- 2-Methoxy-6-all-trans-polyprenyl-1,4-benzoquinol <=> 5-Methoxy-2-methyl-3-(all-trans-polyprenyl)benzene-1,4-diol. S-Adenosyl-L-methionine + 2-Methoxy-6-all-trans-polyprenyl-1,4-benzoquinol <=> S-Adenosyl-L-homocysteine + 5-Methoxy-2-methyl-3-(all-trans-polyprenyl)benzene-1,4-diol (R09737, EC 2.1.1.201). Catalysed by demethylmenaquinone methyltransferase / 2-methoxy-6-polyprenyl-1,4-benzoquinol methylase: ubiE.
- UDP-glucose <=> UDP-glucuronate. UDP-glucose + H2O + 2 NAD+ <=> UDP-glucuronate + 2 NADH + 2 H+ (R00286, EC 1.1.1.22). Catalysed by UDPglucose 6-dehydrogenase: ugd (NSPWAT_1359).
- N-Succinyl-2-L-amino-6-oxoheptanedioate <=> N-Succinyl-LL-2,6-diaminoheptanedioate. N-Succinyl-LL-2,6-diaminoheptanedioate + 2-Oxoglutarate <=> N-Succinyl-2-L-amino-6-oxoheptanedioate + L-Glutamate (R04475, EC 2.6.1.17). Catalysed by acetylornithine/N-succinyldiaminopimelate aminotransferase: argD.
- (3S)-3-Hydroxyadipyl-CoA <=> 3-Oxoadipyl-CoA. (3S)-3-Hydroxyadipyl-CoA + NAD+ <=> 3-Oxoadipyl-CoA + NADH + H+ (R06941, EC 1.1.1.157). Catalysed by 3-hydroxybutyryl-CoA dehydrogenase: hbd (NSPWAT_2470).
- 3,4-Dihydroxy-L-phenylalanine <=> 4,5-seco-Dopa. 3,4-Dihydroxy-L-phenylalanine + Oxygen <=> 4,5-seco-Dopa (R08836, EC 1.13.11.-). Catalysed by 4,5-DOPA dioxygenase extradiol: ygiD (NSPWAT_0717).
- L-Leucine <=> 4-Methyl-2-oxopentanoate. L-Leucine + 2-Oxoglutarate <=> 4-Methyl-2-oxopentanoate + L-Glutamate (R01090, EC 2.6.1.42). Catalysed by branched-chain amino acid aminotransferase: ilvE, NSPWAT_1466.
- Oxaloacetate <=> L-Aspartate. L-Aspartate + 2-Oxoglutarate <=> Oxaloacetate + L-Glutamate (R00355, EC 2.6.1.1). Catalysed by aspartate aminotransferase: aspC (NSPWAT_2842); aspartate aminotransferase: yhdR (NSPWAT_0361).
- Anthraniloyl-CoA <=> 2-Methylquinolin-4-ol. Anthraniloyl-CoA + 2 Malonyl-CoA <=> 2-Methylquinolin-4-ol + 3 CO2 + 3 CoA (R12049, EC 2.3.1.-). Catalysed by acyl carrier protein: acpP (NSPWAT_1399).
- Indoleglycerol phosphate <=> Indole. Indoleglycerol phosphate <=> Indole + D-Glyceraldehyde 3-phosphate (R02340, EC 4.2.1.20). Catalysed by tryptophan synthase alpha chain: trpA; tryptophan synthase beta chain: trpB.
- Nitrite <=> Nitric oxide. Nitric oxide + H2O + Ferricytochrome c <=> Nitrite + Ferrocytochrome c + H+ (R00783, EC 1.7.2.1). Catalysed by nitrite reductase (NO-forming): aniA (NSPWAT_0409), nirK (NSPWAT_0763).
- Nitrite <=> Nitric oxide. Nitric oxide + H2O + Oxidized azurin <=> Nitrite + Reduced azurin + H+ (R00785, EC 1.7.2.1). Catalysed by nitrite reductase (NO-forming): aniA, nirK.
- Acetate <=> Acetyl-CoA. ATP + Acetate + CoA <=> AMP + Diphosphate + Acetyl-CoA (R00235, EC 6.2.1.1). Catalysed by acetyl-CoA synthetase: acsA (NSPWAT_1385).
- 5,10-Methylenetetrahydrofolate <=> 5-Methyltetrahydrofolate. 5-Methyltetrahydrofolate + NAD+ <=> 5,10-Methylenetetrahydrofolate + NADH + H+ (R07168, EC 1.5.1.54). Catalysed by methylenetetrahydrofolate reductase (NADH): metF (NSPWAT_1542).
- 3-Amino-2-oxopropyl phosphate <=> Pyridoxine phosphate. 3-Amino-2-oxopropyl phosphate + 1-Deoxy-D-xylulose 5-phosphate <=> Pyridoxine phosphate + Orthophosphate + 2 H2O (R05838, EC 2.6.99.2). Catalysed by pyridoxine 5-phosphate synthase: pdxJ (NSPWAT_1554).
- IMP <=> Inosine. IMP + H2O <=> Inosine + Orthophosphate (R01126, EC 3.1.3.5). Catalysed by 5'/3'-nucleotidase: surE (NSPWAT_1058).
- AMP <=> Adenosine. AMP + H2O <=> Adenosine + Orthophosphate (R00183, EC 3.1.3.5). Catalysed by 5'/3'-nucleotidase: surE.
- Starch <=> Maltodextrin. Starch + n H2O <=> (n+1) Maltodextrin (R11261, EC 3.2.1.68). Catalysed by isoamylase: glgX (NSPWAT_2448).
- 7,8-Dihydroneopterin 3'-triphosphate <=> 6-Pyruvoyltetrahydropterin. 7,8-Dihydroneopterin 3'-triphosphate <=> 6-Pyruvoyltetrahydropterin + Triphosphate (R04286, EC 4.2.3.12). Catalysed by 6-pyruvoyltetrahydropterin/6-carboxytetrahydropterin synthase: NSPWAT_1050, NSPWAT_1165.
- dUTP <=> dUMP. dUTP + H2O <=> dUMP + Diphosphate (R02100, EC 3.6.1.23). Catalysed by dUTP diphosphatase: NSPWAT_2217.
- dTDP <=> dTTP. ATP + dTDP <=> ADP + dTTP (R02093, EC 2.7.4.6). Catalysed by nucleoside-diphosphate kinase: ndk.
- UDP-N-acetyl-alpha-D-glucosamine <=> UDP-N-acetyl-3-(1-carboxyvinyl)-D-glucosamine. Phosphoenolpyruvate + UDP-N-acetyl-alpha-D-glucosamine <=> UDP-N-acetyl-3-(1-carboxyvinyl)-D-glucosamine + Orthophosphate (R00660, EC 2.5.1.7). Catalysed by UDP-N-acetylglucosamine 1-carboxyvinyltransferase: murA (NSPWAT_2550).
- (2R)-3-Sulfolactate <=> 3-Sulfopyruvate. (2R)-3-Sulfolactate + NAD+ <=> 3-Sulfopyruvate + NADH + H+ (R07136, EC 1.1.1.37). Catalysed by malate dehydrogenase: mdh.
- 3-Sulfopyruvate <=> Sulfoacetaldehyde. 3-Sulfopyruvate <=> Sulfoacetaldehyde + CO2 (R05774, EC 4.1.1.79). Catalysed by sulfopyruvate decarboxylase subunit alpha: comD (NSPWAT_2707).
- L-Tyrosine <=> 3-(4-Hydroxyphenyl)pyruvate. L-Tyrosine + 2-Oxoglutarate <=> 3-(4-Hydroxyphenyl)pyruvate + L-Glutamate (R00734, EC 2.6.1.1). Catalysed by aspartate aminotransferase: aspC; aspartate aminotransferase: yhdR.
- 3-(4-Hydroxyphenyl)pyruvate <=> Homogentisate. 3-(4-Hydroxyphenyl)pyruvate + Oxygen <=> Homogentisate + CO2 (R02521, EC 1.13.11.27). Catalysed by 4-hydroxyphenylpyruvate dioxygenase: NSPWAT_2286.
- CDP-3,6-dideoxy-D-glucose <=> CDP-3,6-dideoxy-D-mannose (R04266, EC 5.1.3.10). Catalysed by CDP-paratose 2-epimerase: rfbE (NSPWAT_0368).
- UDP-N-acetyl-alpha-D-glucosamine <=> UDP-N-acetyl-2-amino-2-deoxy-D-glucuronate. UDP-N-acetyl-alpha-D-glucosamine + 2 NAD+ + H2O <=> UDP-N-acetyl-2-amino-2-deoxy-D-glucuronate + 2 NADH + 2 H+ (R00421, EC 1.1.1.136). Catalysed by UDP-N-acetyl-D-glucosamine dehydrogenase: wbpA (NSPWAT_0127).
- alpha-D-Galactosamine 1-phosphate <=> N-Acetyl-alpha-D-galactosamine 1-phosphate. Acetyl-CoA + alpha-D-Galactosamine 1-phosphate <=> CoA + N-Acetyl-alpha-D-galactosamine 1-phosphate (R12242, EC 2.3.1.276). Catalysed by UDP-N-acetylglucosamine diphosphorylase / glucose-1-phosphate thymidylyltransferase / UDP-N-acetylgalactosamine diphosphorylase / glucosamine-1-phosphate N-acetyltransferase / galactosamine-1-phosphate N-acetyltransferase: NSPWAT_1004.
- N-Acetyl-alpha-D-galactosamine 1-phosphate <=> UDP-N-acetyl-D-galactosamine. UTP + N-Acetyl-alpha-D-galactosamine 1-phosphate <=> Diphosphate + UDP-N-acetyl-D-galactosamine (R10183, EC 2.7.7.83). Catalysed by UDP-N-acetylglucosamine diphosphorylase / glucose-1-phosphate thymidylyltransferase / UDP-N-acetylgalactosamine diphosphorylase / glucosamine-1-phosphate N-acetyltransferase / galactosamine-1-phosphate N-acetyltransferase: NSPWAT_1004.
- 1D-myo-Inositol 3-phosphate <=> myo-Inositol. 1D-myo-Inositol 3-phosphate + H2O <=> myo-Inositol + Orthophosphate (R01187, EC 3.1.3.25). Catalysed by myo-inositol-1(or 4)-monophosphatase: suhB (NSPWAT_1948).
- L-Arginine <=> Agmatine. L-Arginine <=> Agmatine + CO2 (R00566, EC 4.1.1.19). Catalysed by arginine decarboxylase: speA (NSPWAT_1947).
- alpha-D-Galactose 1-phosphate + UDP-glucose <=> UDP-alpha-D-galactose + D-Glucose 1-phosphate. UDP-glucose + alpha-D-Galactose 1-phosphate <=> D-Glucose 1-phosphate + UDP-alpha-D-galactose (R00955, EC 2.7.7.12). Catalysed by UDPglucose--hexose-1-phosphate uridylyltransferase: galT (NSPWAT_1858).
- GMP <=> Guanosine. GMP + H2O <=> Guanosine + Orthophosphate (R01227, EC 3.1.3.5). Catalysed by 5'/3'-nucleotidase: surE.
- Sedoheptulose 7-phosphate <=> D-glycero-alpha-D-manno-Heptose 7-phosphate (R09769, EC 5.3.1.28). Catalysed by D-sedoheptulose 7-phosphate isomerase: gmhA.
- Prephenate <=> Phenylpyruvate. Prephenate <=> Phenylpyruvate + H2O + CO2 (R01373, EC 4.2.1.51). Catalysed by chorismate mutase / prephenate dehydratase: pheA.
- Phenylpyruvate <=> L-Phenylalanine. L-Phenylalanine + 2-Oxoglutarate <=> Phenylpyruvate + L-Glutamate (R00694, EC 2.6.1.1). Catalysed by aspartate aminotransferase: aspC; aspartate aminotransferase: yhdR.
- Prephenate <=> 3-(4-Hydroxyphenyl)pyruvate. Prephenate + NAD+ <=> 3-(4-Hydroxyphenyl)pyruvate + CO2 + NADH + H+ (R01728, EC 1.3.1.12). Catalysed by cyclohexadieny/prephenate dehydrogenase: NSPWAT_2777.
- alpha-D-Glucose 6-phosphate <=> D-Glucose 1-phosphate. D-Glucose 1-phosphate <=> alpha-D-Glucose 6-phosphate (R00959, EC 5.4.2.2). Catalysed by phosphomannomutase / phosphoglucomutase: algC.
- Fe-coproporphyrin III <=> Heme. Fe-coproporphyrin III + 2 S-Adenosyl-L-methionine <=> Heme + 2 CO2 + 2 5'-Deoxyadenosine + 2 L-Methionine (R12002, EC 1.3.98.6). Catalysed by AdoMet-dependent heme synthase: NSPWAT_1879.
- L-Arogenate <=> L-Phenylalanine. L-Arogenate <=> L-Phenylalanine + H2O + CO2 (R00691, EC 4.2.1.51). Catalysed by chorismate mutase / prephenate dehydratase: pheA.
- Nitrate <=> Nitrite. Nitrate + Hydroquinone <=> Nitrite + Quinone + H2O (R09497, EC 1.7.5.1). Catalysed by nitrate reductase / nitrite oxidoreductase, alpha subunit: nxrA; nitrate reductase / nitrite oxidoreductase, beta subunit: nxrB.
- Ubiquinone + NADH + H+ => Ubiquinol + NAD+. Ubiquinone + NADH + H+ + 4 H+ <=> Ubiquinol + NAD+ + 4 H+ (R11945, EC 7.1.1.2). Catalysed by NADH-quinone oxidoreductase subunit A: nuoA (NSPWAT_0972), nuoA (NSPWAT_1839); NADH-quinone oxidoreductase subunit B: nuoB (NSPWAT_0973), nuoB (NSPWAT_2142); NADH-quinone oxidoreductase subunit C: nuoC (NSPWAT_1840); NADH-quinone oxidoreductase subunit D: nuoD (NSPWAT_0975), nuoD (NSPWAT_1248); NADH-quinone oxidoreductase subunit E: nuoE (NSPWAT_0976); NADH-quinone oxidoreductase subunit F: nuoF (NSPWAT_0977), nuoF (NSPWAT_2163); NADH-quinone oxidoreductase subunit H: nuoH (NSPWAT_0979), nuoH (NSPWAT_1841); NADH-quinone oxidoreductase subunit I: nuoI (NSPWAT_0980), nuoI (NSPWAT_1842); NADH-quinone oxidoreductase subunit K: nuoK (NSPWAT_0982), nuoK (NSPWAT_1844); NADH-quinone oxidoreductase subunit L: nuoL (NSPWAT_0983), nuoL (NSPWAT_1845); NADH-quinone oxidoreductase subunit M: nuoM (NSPWAT_0694), nuoM (NSPWAT_0984), nuoM (NSPWAT_1846); NADH-quinone oxidoreductase subunit N: nuoN (NSPWAT_1847).
- D-Ribose 5-phosphate <=> 5-Phospho-alpha-D-ribose 1-diphosphate. ATP + D-Ribose 5-phosphate <=> AMP + 5-Phospho-alpha-D-ribose 1-diphosphate (R01049, EC 2.7.6.1). Catalysed by ribose-phosphate pyrophosphokinase: prs (NSPWAT_2746).
- 2-Oxoadipate <=> Glutaryl-CoA. 2-Oxoadipate + CoA + NAD+ <=> Glutaryl-CoA + CO2 + NADH + H+ (R01933, EC 1.2.1.-). Catalysed by dihydrolipoyl dehydrogenase: lpd, lpdA.
- Malonyl-[acyl-carrier protein] + Hexadecanoyl-[acp] <=> 3-Oxostearoyl-[acp]. Hexadecanoyl-[acp] + Malonyl-[acyl-carrier protein] <=> 3-Oxostearoyl-[acp] + Acyl-carrier protein + CO2 (R07762, EC 2.3.1.179). Catalysed by 3-oxoacyl-[acyl-carrier-protein] synthase II: fabF.
- 3-Oxostearoyl-[acp] <=> (3R)-3-Hydroxyoctadecanoyl-[acyl-carrier protein]. 3-Oxostearoyl-[acp] + NADPH + H+ <=> (3R)-3-Hydroxyoctadecanoyl-[acyl-carrier protein] + NADP+ (R07763, EC 1.1.1.100). Catalysed by 3-oxoacyl-[acyl-carrier protein] reductase: fabG.
- (3R)-3-Hydroxyoctadecanoyl-[acyl-carrier protein] <=> (2E)-Octadecenoyl-[acp]. (3R)-3-Hydroxyoctadecanoyl-[acyl-carrier protein] <=> (2E)-Octadecenoyl-[acp] + H2O (R07764, EC 2.3.1.-, 4.2.1.-). Catalysed by 3-hydroxyacyl-[acyl-carrier-protein] dehydratase: fabZ.
- CoA <=> Acyl-carrier protein. CoA + Apo-[acyl-carrier protein] <=> Adenosine 3',5'-bisphosphate + Acyl-carrier protein (R01625, EC 2.7.8.7). Catalysed by holo-[acyl-carrier protein] synthase: acpS (NSPWAT_1130).
- Pantetheine 4'-phosphate <=> Dephospho-CoA. Dephospho-CoA + H2O <=> Pantetheine 4'-phosphate + AMP (R03036, EC 3.6.1.9). Catalysed by nucleoside triphosphate diphosphatase: mazG (NSPWAT_1042).
- Acetoacetyl-CoA <=> Acetoacetate. ATP + Acetoacetate + CoA <=> AMP + Diphosphate + Acetoacetyl-CoA (R01357, EC 6.2.1.16). Catalysed by acetoacetyl-CoA synthetase: acsA (NSPWAT_2281).
- Acetoacetyl-CoA <=> (S)-3-Hydroxybutanoyl-CoA. (S)-3-Hydroxybutanoyl-CoA + NADP+ <=> Acetoacetyl-CoA + NADPH + H+ (R01976, EC 1.1.1.157). Catalysed by 3-hydroxybutyryl-CoA dehydrogenase: hbd.
- L-Glutamate <=> L-Glutamine. L-Glutamine + H2O <=> L-Glutamate + Ammonia (R00256, EC 3.5.1.2, 6.3.5.5). Catalysed by carbamoyl-phosphate synthase large subunit: carB; carbamoyl-phosphate synthase small subunit: carA; phosphoribosylformylglycinamidine synthase subunit PurQ / glutaminase: purQ.
- 2-Oxoglutarate <=> L-Glutamate. 2 L-Glutamate + NADP+ <=> L-Glutamine + 2-Oxoglutarate + NADPH + H+ (R00114, EC 1.4.1.13). Catalysed by glutamate synthase (NADPH) large chain: gltB; glutamate synthase (NADPH) small chain: gltD.
- 2-Oxoglutarate <=> L-Glutamate. L-Glutamate + NAD+ + H2O <=> 2-Oxoglutarate + Ammonia + NADH + H+ (R00243, EC 1.4.1.3). Catalysed by glutamate dehydrogenase (NAD(P)+): gluD.
- (4R)-4-Hydroxy-2-oxoglutarate <=> L-erythro-4-Hydroxyglutamate. L-erythro-4-Hydroxyglutamate + 2-Oxoglutarate <=> (4R)-4-Hydroxy-2-oxoglutarate + L-Glutamate (R05052, EC 2.6.1.1). Catalysed by aspartate aminotransferase: aspC; aspartate aminotransferase: yhdR.
- Glycine <=> L-2-Amino-3-oxobutanoic acid. Acetyl-CoA + Glycine <=> CoA + L-2-Amino-3-oxobutanoic acid (R00371, EC 2.3.1.29). Catalysed by glycine C-acetyltransferase: kbl (NSPWAT_2112).
- Glycine <=> L-Threonine. L-Threonine <=> Glycine + Acetaldehyde (R00751, EC 4.1.2.48). Catalysed by threonine aldolase: ltaA (NSPWAT_1111).
- Acetate <=> Acetyl adenylate. ATP + Acetate <=> Diphosphate + Acetyl adenylate (R00316, EC 6.2.1.1). Catalysed by acetyl-CoA synthetase: acsA.
- Acetyl adenylate <=> Acetyl-CoA. Acetyl adenylate + CoA <=> AMP + Acetyl-CoA (R00236, EC 6.2.1.1). Catalysed by acetyl-CoA synthetase: acsA.
- alpha-D-Ribose 1,2-cyclic phosphate 5-phosphate <=> D-Ribose 1,5-bisphosphate. alpha-D-Ribose 1,2-cyclic phosphate 5-phosphate + H2O <=> D-Ribose 1,5-bisphosphate (R10205, EC 3.1.4.55). Catalysed by phosphoribosyl 1,2-cyclic phosphate phosphodiesterase: NSPWAT_1055.
- Acetyl phosphate <=> Acetate. Acetyl phosphate + H2O <=> Acetate + Orthophosphate (R00317, EC 3.6.1.7). Catalysed by acylphosphatase: acyP (NSPWAT_0423).
- L-Cysteate <=> 3-Sulfopyruvate. L-Cysteate + 2-Oxoglutarate <=> 3-Sulfopyruvate + L-Glutamate (R02433, EC 2.6.1.1). Catalysed by aspartate aminotransferase: aspC; aspartate aminotransferase: yhdR.
- D-Alanine <=> D-Alanyl-D-alanine. ATP + 2 D-Alanine <=> ADP + Orthophosphate + D-Alanyl-D-alanine (R01150, EC 6.3.2.4). Catalysed by D-alanine-D-alanine ligase: ddlB (NSPWAT_0833), NSPWAT_1747.
- 3-Sulfinylpyruvate <=> 3-Sulfino-L-alanine. 3-Sulfino-L-alanine + 2-Oxoglutarate <=> 3-Sulfinylpyruvate + L-Glutamate (R02619, EC 2.6.1.1). Catalysed by aspartate aminotransferase: aspC; aspartate aminotransferase: yhdR.
- L-Cysteine + [Enzyme]-cysteine <=> [Enzyme]-S-sulfanylcysteine. [Enzyme]-cysteine + L-Cysteine <=> [Enzyme]-S-sulfanylcysteine + L-Alanine (R07460, EC 2.8.1.7). Catalysed by cysteine desulfurase: iscS (NSPWAT_1638).
- Mercaptopyruvate <=> L-Cysteine. L-Cysteine + 2-Oxoglutarate <=> Mercaptopyruvate + Glutamate (R00896, EC 2.6.1.1). Catalysed by aspartate aminotransferase: aspC; aspartate aminotransferase: yhdR.
- Phosphoenolpyruvate <=> Pyruvate. Nucleoside triphosphate + Pyruvate <=> NDP + Phosphoenolpyruvate (R02320, EC 2.7.1.40). Catalysed by pyruvate kinase: pyk.
- Oxaloacetate <=> L-Aspartate. L-Aspartate + H2O + Oxygen <=> Oxaloacetate + Ammonia + Hydrogen peroxide (R00357, EC 1.4.3.16). Catalysed by L-aspartate oxidase: nadB.
- Oxaloacetate <=> Pyruvate. Oxaloacetate + 2 Sodium cation <=> Pyruvate + CO2 + 2 Sodium cation (R12212, EC 7.2.4.2). Catalysed by oxaloacetate decarboxylase (Na+ extruding) subunit alpha: pycB (NSPWAT_0433); carboxybiotin decarboxylase: gcdB (NSPWAT_0432).
- Glycine <=> N,N-Dimethylglycine. 2 S-Adenosyl-L-methionine + Glycine <=> 2 S-Adenosyl-L-homocysteine + N,N-Dimethylglycine (R10060, EC 2.1.1.156). Catalysed by glycine/sarcosine N-methyltransferase: NSPWAT_0723.
- Glyoxylate <=> Glycolate. Glycolate + NAD+ <=> Glyoxylate + NADH + H+ (R00717, EC 1.1.1.26). Catalysed by glyoxylate reductase: gyaR.
- 2-Oxoglutarate <=> Succinyl-CoA. 2-Oxoglutarate + CoA + NAD+ <=> Succinyl-CoA + CO2 + NADH + H+ (R08549, EC 1.2.1.105). Catalysed by dihydrolipoyl dehydrogenase: lpd, lpdA.
- D-Glutamate <=> D-Glutamine. D-Glutamine + H2O <=> D-Glutamate + Ammonia (R01579, EC 3.5.1.2). Catalysed by phosphoribosylformylglycinamidine synthase subunit PurQ / glutaminase: purQ.
- 5'-S-Methyl-5'-thioinosine <=> S-Methyl-5-thio-D-ribose 1-phosphate. 5'-S-Methyl-5'-thioinosine + Orthophosphate <=> Hypoxanthine + S-Methyl-5-thio-D-ribose 1-phosphate (R09668, EC 2.4.2.44). Catalysed by 5'-methylthioinosine phosphorylase: NSPWAT_2663.
- Phenylpyruvate <=> 2-Hydroxyphenylacetate. Phenylpyruvate + Oxygen <=> 2-Hydroxyphenylacetate + CO2 (R01372, EC 1.13.11.27). Catalysed by 4-hydroxyphenylpyruvate dioxygenase: NSPWAT_2286.
- Itaconate <=> Itaconyl-CoA. ATP + Itaconate + CoA <=> ADP + Orthophosphate + Itaconyl-CoA (R02404, EC 6.2.1.5). Catalysed by succinyl-CoA synthetase alpha subunit: sucD; succinyl-CoA synthetase beta subunit: sucC.
- D-Fructose 6-phosphate <=> D-Fructose 1,6-bisphosphate. Diphosphate + D-Fructose 6-phosphate <=> Orthophosphate + D-Fructose 1,6-bisphosphate (R00764, EC 2.7.1.90). Catalysed by ATP-dependent phosphofructokinase / diphosphate-dependent phosphofructokinase: pfkA.
- GTP <=> GMP. GTP + H2O <=> GMP + Diphosphate (R00426, EC 3.6.1.9). Catalysed by nucleoside triphosphate diphosphatase: mazG.
- GTP <=> Guanosine 3'-diphosphate 5'-triphosphate. ATP + GTP <=> AMP + Guanosine 3'-diphosphate 5'-triphosphate (R00429, EC 2.7.6.5). Catalysed by GTP diphosphokinase / guanosine-3',5'-bis(diphosphate) 3'-diphosphatase: relA (NSPWAT_2053).
